Sphingolipid metabolism in Streptococcus intermedius
Subsystem of 1338.85 (emmamglass/PATHGENN), a genome-scale metabolic model of Streptococcus intermedius. It holds 4 reactions and 5 genes.
The model file names no subsystems; reactions are grouped by the subsystem or pathway that their identifiers have in BiGG, VMH, KEGG or MetaCyc, so a group may be only a fragment of its pathway.
The model names genes by KEGG entries, such as lfs:HFV01_11640. These are probably homologs, not this organism's own genes.

- Sphinganine + NADP ⇌ 3-Dehydrosphinganine + NADPH + H+ in the cytosol. Sphinganine Nadp 3 Oxidoreductase (EC 1.1.1.102), encoded by lfs:HFV01_11640.
- Sulfatide + H2O ⇌ Cerebroside + Sulfate + H+ in the cytosol. Sulfatide sulfohydrolase (EC 3.1.6.1, 3.1.6.8), encoded by vir:X953_15095.
- 5-acetamido-3,5-dideoxy-D-glycero-beta-D-galacto-non-2-ulopyranosonate + Cerebroside ⇌ GM4 + H2O in the cytosol. Acylneuraminyl hydrolase (EC 3.2.1.18), encoded by erm:EYR00_12930 or sib:SIR_0015.
- LacCer + H2O ⇌ alpha-D-Galactose + Glucocerebroside in the cytosol. R06099 (EC 3.2.1.23), encoded by siu:SII_0432.

Genes: lfs:HFV01_11640, vir:X953_15095, erm:EYR00_12930, sib:SIR_0015, siu:SII_0432